One subsystem of AGORA2 Escherichia coli 10 0833, a genome-scale metabolic model of Escherichia coli 10 0833, version 2.01: 1139 reactions (part 4 of 5).

681. Glucuronate transport in via proton symport Ketoprofen Glucuronide, periplasmatic
   H+ [periplasm] + Ketoprofen Glucuronide [periplasm] → H+ [cytosol] + Ketoprofen Glucuronide [cytosol]

682. beta-glucuronidase reaction product export Ketoprofen (2-(3-Benzoylphenyl)Propionic Acid), periplasmatic
   Ketoprofen (2-(3-Benzoylphenyl)Propionic Acid) [cytosol] → Ketoprofen (2-(3-Benzoylphenyl)Propionic Acid) [periplasm]

683. Ketoprofen (2-(3-Benzoylphenyl)Propionic Acid) diffusion extracellular to periplasm
   Ketoprofen (2-(3-Benzoylphenyl)Propionic Acid) [extracellular space] ⇌ Ketoprofen (2-(3-Benzoylphenyl)Propionic Acid) [periplasm]

684. potassium diffusion extracellular to periplasm
   potassium [extracellular space] ⇌ potassium [periplasm]

685. potassium transport via uniport reversible (facilitated diffusion), periplasmatic
   potassium [periplasm] ⇌ potassium [cytosol]

686. potassium proton antiporter irreversible, periplasmatic
   H+ [periplasm] + potassium [cytosol] → H+ [cytosol] + potassium [periplasm]

687. Lactulose diffusion extracellular to periplasm
   Lactulose [extracellular space] ⇌ Lactulose [periplasm]

688. Lactulose transport via proton symport, periplasmatic
   H+ [periplasm] + Lactulose [periplasm] ⇌ H+ [cytosol] + Lactulose [cytosol]

689. D-lactate diffusion extracellular to periplasm
   D-lactate [extracellular space] ⇌ D-lactate [periplasm]

690. D-Lactate Transport via Proton Symport, periplasmatic
   H+ [periplasm] + D-lactate [periplasm] ⇌ H+ [cytosol] + D-lactate [cytosol]

691. L-lactate diffusion extracellular to periplasm
   L-lactate [extracellular space] ⇌ L-lactate [periplasm]

692. L-Lactate Reversible Transport via Proton Symport, periplasmatic
   H+ [periplasm] + L-lactate [periplasm] ⇌ H+ [cytosol] + L-lactate [cytosol]

693. Lactose diffusion extracellular to periplasm
   Lactose [extracellular space] ⇌ Lactose [periplasm]

694. lactose transport via ABC system (import), periplasmatic
   ATP [cytosol] + H2O [cytosol] + Lactose [periplasm] → ADP [cytosol] + H+ [cytosol] + Lactose [cytosol] + phosphate [cytosol]

695. Lactose transport via proton symport, periplasmatic
   H+ [periplasm] + Lactose [periplasm] ⇌ H+ [cytosol] + Lactose [cytosol]

696. L-cysteate(1-) diffusion extracellular to periplasm
   L-cysteate(1-) [extracellular space] ⇌ L-cysteate(1-) [periplasm]

697. L-cysteate transport via ABC system, periplasmatic
   L-cysteate(1-) [periplasm] + ATP [cytosol] + H2O [cytosol] → L-cysteate(1-) [cytosol] + ADP [cytosol] + H+ [cytosol] + phosphate [cytosol]

698. L-leucine diffusion extracellular to periplasm
   L-leucine [extracellular space] ⇌ L-leucine [periplasm]

699. L-leucine transport via ABC system, periplasmatic
   ATP [cytosol] + H2O [cytosol] + L-leucine [periplasm] → ADP [cytosol] + H+ [cytosol] + L-leucine [cytosol] + phosphate [cytosol]

700. L-leucine reversible transport via proton symport, periplasmatic
   H+ [periplasm] + L-leucine [periplasm] ⇌ H+ [cytosol] + L-leucine [cytosol]

701. beta-glucuronidase reaction product export Losartan-E3174/ losartan-M6, periplasmatic
   Losartan-E3174/ losartan-M6 [cytosol] → Losartan-E3174/ losartan-M6 [periplasm]

702. Losartan-E3174/ losartan-M6 diffusion extracellular to periplasm
   Losartan-E3174/ losartan-M6 [extracellular space] ⇌ Losartan-E3174/ losartan-M6 [periplasm]

703. Losartan-N1-glucuronide diffusion extracellular to periplasm
   Losartan-N1-glucuronide [extracellular space] ⇌ Losartan-N1-glucuronide [periplasm]

704. Glucuronate transport in via proton symport Losartan-N1-glucuronide, periplasmatic
   H+ [periplasm] + Losartan-N1-glucuronide [periplasm] → H+ [cytosol] + Losartan-N1-glucuronide [cytosol]

705. Losartan-M4 (glucuronide derivative) diffusion extracellular to periplasm
   Losartan-M4 (glucuronide derivative) [extracellular space] ⇌ Losartan-M4 (glucuronide derivative) [periplasm]

706. Glucuronate transport in via proton symport Losartan-M4 (glucuronide derivative), periplasmatic
   H+ [periplasm] + Losartan-M4 (glucuronide derivative) [periplasm] → H+ [cytosol] + Losartan-M4 (glucuronide derivative) [cytosol]

707. Losartan-N2-glucuronide / Losartan-M7 diffusion extracellular to periplasm
   Losartan-N2-glucuronide / Losartan-M7 [extracellular space] ⇌ Losartan-N2-glucuronide / Losartan-M7 [periplasm]

708. Glucuronate transport in via proton symport Losartan-N2-glucuronide / Losartan-M7, periplasmatic
   H+ [periplasm] + Losartan-N2-glucuronide / Losartan-M7 [periplasm] → H+ [cytosol] + Losartan-N2-glucuronide / Losartan-M7 [cytosol]

709. beta-glucuronidase reaction product export Losartan, periplasmatic
   Losartan [cytosol] → Losartan [periplasm]

710. Losartan diffusion extracellular to periplasm
   Losartan [extracellular space] ⇌ Losartan [periplasm]

711. Glycodeoxycholic Acid diffusion extracellular to periplasm
   Glycodeoxycholic Acid [extracellular space] ⇌ Glycodeoxycholic Acid [periplasm]

712. Maltohexaose diffusion extracellular to periplasm
   Maltohexaose [extracellular space] ⇌ Maltohexaose [periplasm]

713. maltohexaose transport via ABC system, periplasmatic
   ATP [cytosol] + H2O [cytosol] + Maltohexaose [periplasm] → ADP [cytosol] + H+ [cytosol] + Maltohexaose [cytosol] + phosphate [cytosol]

714. maltotriose diffusion extracellular to periplasm
   maltotriose [extracellular space] ⇌ maltotriose [periplasm]

715. Maltotriose transport via ABC system, periplasmatic, EC 3.6.3
   ATP [cytosol] + H2O [cytosol] + maltotriose [periplasm] → ADP [cytosol] + H+ [cytosol] + maltotriose [cytosol] + phosphate [cytosol]

716. Maltose diffusion extracellular to periplasm
   Maltose [extracellular space] ⇌ Maltose [periplasm]

717. maltose transport via ABC system, periplasmatic, EC 3.6.3.19
   ATP [cytosol] + H2O [cytosol] + Maltose [periplasm] → ADP [cytosol] + H+ [cytosol] + Maltose [cytosol] + phosphate [cytosol]

718. maltose transport via PEP:Pyr PTS, periplasmatic
   Maltose [periplasm] + Phosphoenolpyruvate [cytosol] → Maltose 6-phosphate [cytosol] + Pyruvate [cytosol]

719. (S)-malate(2-) diffusion extracellular to periplasm
   L-malate [extracellular space] ⇌ L-malate [periplasm]

720. Malate transport via proton symport (2 H), periplasmatic
   2 H+ [periplasm] + L-malate [periplasm] → 2 H+ [cytosol] + L-malate [cytosol]

721. L-malate reversible transport via proton symport, periplasmatic
   H+ [periplasm] + L-malate [periplasm] ⇌ H+ [cytosol] + L-malate [cytosol]

722. D-Mannose 6-phosphate diffusion extracellular to periplasm
   D-Mannose 6-phosphate [extracellular space] ⇌ D-Mannose 6-phosphate [periplasm]

723. Mannose-6-phosphate transport via phosphate antiport, periplasmatic
   D-Mannose 6-phosphate [periplasm] + 2 phosphate [cytosol] → D-Mannose 6-phosphate [cytosol] + 2 phosphate [periplasm]

724. mannotriose (beta-1,4) diffusion extracellular to periplasm
   mannotriose (beta-1,4) [extracellular space] ⇌ mannotriose (beta-1,4) [periplasm]

725. mannotriose transport via ABC transporter, periplasmatic
   ATP [cytosol] + H2O [cytosol] + mannotriose (beta-1,4) [periplasm] → ADP [cytosol] + H+ [cytosol] + mannotriose (beta-1,4) [cytosol] + phosphate [cytosol]

726. D-Mannose diffusion extracellular to periplasm
   D-Mannose [extracellular space] ⇌ D-Mannose [periplasm]

727. mannose transport via ABC transporter, periplasmatic
   ATP [cytosol] + H2O [cytosol] + D-Mannose [periplasm] → ADP [cytosol] + H+ [cytosol] + D-Mannose [cytosol] + phosphate [cytosol]

728. D-mannose transport via PEP:Pyr PTS, periplasmatic
   D-Mannose [periplasm] + Phosphoenolpyruvate [cytosol] → D-Mannose 6-phosphate [cytosol] + Pyruvate [cytosol]

729. Midazolam-Glucuronide diffusion extracellular to periplasm
   Midazolam-Glucuronide [extracellular space] ⇌ Midazolam-Glucuronide [periplasm]

730. Glucuronate transport in via proton symport Midazolam-glucuronide, periplasmatic
   H+ [periplasm] + Midazolam-Glucuronide [periplasm] → H+ [cytosol] + Midazolam-Glucuronide [cytosol]

731. Midazolam Glucuronide diffusion extracellular to periplasm
   Midazolam Glucuronide [extracellular space] ⇌ Midazolam Glucuronide [periplasm]

732. Glucuronate transport in via proton symport Midazolam Glucuronide, periplasmatic
   H+ [periplasm] + Midazolam Glucuronide [periplasm] → H+ [cytosol] + Midazolam Glucuronide [cytosol]

733. beta-glucuronidase reaction product export Midazolam, periplasmatic
   Midazolam [cytosol] → Midazolam [periplasm]

734. Midazolam diffusion extracellular to periplasm
   Midazolam [extracellular space] ⇌ Midazolam [periplasm]

735. Melibiose diffusion extracellular to periplasm
   Melibiose [extracellular space] ⇌ Melibiose [periplasm]

736. Melibiose transport in via symport, reversible, periplasmatic
   H+ [periplasm] + Melibiose [periplasm] ⇌ H+ [cytosol] + Melibiose [cytosol]

737. methanol diffusion extracellular to periplasm
   methanol [extracellular space] ⇌ methanol [periplasm]

738. Methanol Diffusion, periplasmatic
   methanol [periplasm] ⇌ methanol [cytosol]

739. L-methionyl-L-alanine diffusion extracellular to periplasm
   L-methionyl-L-alanine [extracellular space] ⇌ L-methionyl-L-alanine [periplasm]

740. L-methionyl-L-alanine transport via ABC system, periplasmatic
   ATP [cytosol] + H2O [cytosol] + L-methionyl-L-alanine [periplasm] → ADP [cytosol] + H+ [cytosol] + L-methionyl-L-alanine [cytosol] + phosphate [cytosol]

741. L-methionine-R-sulfoxide diffusion extracellular to periplasm
   L-methionine-R-sulfoxide [extracellular space] ⇌ L-methionine-R-sulfoxide [periplasm]

742. L-methionine R-oxide transport via ABC system, periplasmatic
   ATP [cytosol] + H2O [cytosol] + L-methionine-R-sulfoxide [periplasm] → ADP [cytosol] + H+ [cytosol] + L-methionine-R-sulfoxide [cytosol] + phosphate [cytosol]

743. L-Methionine Sulfoxide diffusion extracellular to periplasm
   L-Methionine Sulfoxide [extracellular space] ⇌ L-Methionine Sulfoxide [periplasm]

744. L-methionine S-oxide transport via ABC system, periplasmatic
   ATP [cytosol] + H2O [cytosol] + L-Methionine Sulfoxide [periplasm] → ADP [cytosol] + H+ [cytosol] + L-Methionine Sulfoxide [cytosol] + phosphate [cytosol]

745. D-Methionine diffusion extracellular to periplasm
   D-Methionine [extracellular space] ⇌ D-Methionine [periplasm]

746. D-methionine transport via ABC system, periplasmatic
   ATP [cytosol] + H2O [cytosol] + D-Methionine [periplasm] → ADP [cytosol] + H+ [cytosol] + D-Methionine [cytosol] + phosphate [cytosol]

747. L-methionine diffusion extracellular to periplasm
   L-methionine [extracellular space] ⇌ L-methionine [periplasm]

748. magnesium diffusion extracellular to periplasm
   magnesium [extracellular space] ⇌ magnesium [periplasm]

749. magnesium transport via ABC system, periplasmatic
   ATP [cytosol] + H2O [cytosol] + magnesium [periplasm] → ADP [cytosol] + H+ [cytosol] + magnesium [cytosol] + phosphate [cytosol]

750. magnesium transport in/out via permease (no H+), periplasmatic
   magnesium [cytosol] ⇌ magnesium [periplasm]

751. Misonidazole Glucuronide diffusion extracellular to periplasm
   Misonidazole Glucuronide [extracellular space] ⇌ Misonidazole Glucuronide [periplasm]

752. Glucuronate transport in via proton symport Misonidazole Glucuronide, periplasmatic
   H+ [periplasm] + Misonidazole Glucuronide [periplasm] → H+ [cytosol] + Misonidazole Glucuronide [cytosol]

753. beta-glucuronidase reaction product export Misonidazole, periplasmatic
   Misonidazole [cytosol] → Misonidazole [periplasm]

754. Misonidazole diffusion extracellular to periplasm
   Misonidazole [extracellular space] ⇌ Misonidazole [periplasm]

755. Menaquinone Secretion/ Uptake (Menaquinone 8), periplasmatic
   Menaquinone 8 [cytosol] ⇌ Menaquinone 8 [periplasm]

756. Menaquinone 8 diffusion extracellular to periplasm
   Menaquinone 8 [extracellular space] ⇌ Menaquinone 8 [periplasm]

757. Mn2+ diffusion extracellular to periplasm
   Mn2+ [extracellular space] ⇌ Mn2+ [periplasm]

758. manganese transport in via proton symport, periplasmatic
   H+ [periplasm] + Mn2+ [periplasm] → H+ [cytosol] + Mn2+ [cytosol]

759. D-Mannitol diffusion extracellular to periplasm
   D-Mannitol [extracellular space] ⇌ D-Mannitol [periplasm]

760. mannitol transport via PEP:Pyr PTS, periplasmatic
   D-Mannitol [periplasm] + Phosphoenolpyruvate [cytosol] → D-Mannitol 1-phosphate [cytosol] + Pyruvate [cytosol]

761. 3-(n-Morpholino)Propanesulfonic Acid diffusion extracellular to periplasm
   3-(n-Morpholino)Propanesulfonic Acid [extracellular space] ⇌ 3-(n-Morpholino)Propanesulfonic Acid [periplasm]

762. MOPS transport via ABC system, periplasmatic
   ATP [cytosol] + H2O [cytosol] + 3-(n-Morpholino)Propanesulfonic Acid [periplasm] → ADP [cytosol] + H+ [cytosol] + 3-(n-Morpholino)Propanesulfonic Acid [cytosol] + phosphate [cytosol]

763. Menaquinone 7 secretion, periplasmatic
   Menaquinone 7 [cytosol] → Menaquinone 7 [periplasm]

764. Menaquinone 7 diffusion extracellular to periplasm
   Menaquinone 7 [extracellular space] ⇌ Menaquinone 7 [periplasm]

765. Morphine 3-Glucuronide diffusion extracellular to periplasm
   Morphine 3-Glucuronide [extracellular space] ⇌ Morphine 3-Glucuronide [periplasm]

766. Glucuronate transport in via proton symport Morphine 3-Glucuronide, periplasmatic
   H+ [periplasm] + Morphine 3-Glucuronide [periplasm] → H+ [cytosol] + Morphine 3-Glucuronide [cytosol]

767. Morphine 6-Glucuronide diffusion extracellular to periplasm
   Morphine 6-Glucuronide [extracellular space] ⇌ Morphine 6-Glucuronide [periplasm]

768. Glucuronate transport in via proton symport Morphine 6-Glucuronide, periplasmatic
   H+ [periplasm] + Morphine 6-Glucuronide [periplasm] → H+ [cytosol] + Morphine 6-Glucuronide [cytosol]

769. beta-glucuronidase reaction product export Morphine, periplasmatic
   Morphine [cytosol] → Morphine [periplasm]

770. Morphine diffusion extracellular to periplasm
   Morphine [extracellular space] ⇌ Morphine [periplasm]

771. methanesulfonate diffusion extracellular to periplasm
   methanesulfonate [extracellular space] ⇌ methanesulfonate [periplasm]

772. methanesulfonate transport via ABC system (periplasm), periplasmatic
   ATP [cytosol] + H2O [cytosol] + methanesulfonate [periplasm] → ADP [cytosol] + H+ [cytosol] + methanesulfonate [cytosol] + phosphate [cytosol]

773. Transport of Thf, Extracellular , periplasmatic
   5-Methyltetrahydrofolate [cytosol] → 5-Methyltetrahydrofolate [periplasm]

774. Metronidazole Beta-D-Glucuronide diffusion extracellular to periplasm
   Metronidazole Beta-D-Glucuronide [extracellular space] ⇌ Metronidazole Beta-D-Glucuronide [periplasm]

775. Glucuronate transport in via proton symport Metronidazole Beta-D-Glucuronide, periplasmatic
   H+ [periplasm] + Metronidazole Beta-D-Glucuronide [periplasm] → H+ [cytosol] + Metronidazole Beta-D-Glucuronide [cytosol]

776. beta-glucuronidase reaction product export Metronidazole, periplasmatic
   Metronidazole [cytosol] → Metronidazole [periplasm]

777. Metronidazole diffusion extracellular to periplasm
   Metronidazole [extracellular space] ⇌ Metronidazole [periplasm]

778. Sodium diffusion extracellular to periplasm
   Sodium [extracellular space] ⇌ Sodium [periplasm]

779. Nicotinic acid transport by proton symport reversible, periplasmatic
   H+ [cytosol] + Nicotinate [cytosol] ⇌ H+ [periplasm] + Nicotinate [periplasm]

780. Nicotinate diffusion extracellular to periplasm
   Nicotinate [extracellular space] ⇌ Nicotinate [periplasm]

781. Sodium Proton Antiporter (H:Na Is 1:1), periplasmatic
   H+ [periplasm] + Sodium [cytosol] ⇌ H+ [cytosol] + Sodium [periplasm]

782. Nicotinamide transport by proton symport reversible, periplasmatic
   H+ [cytosol] + Nicotinamide [cytosol] ⇌ H+ [periplasm] + Nicotinamide [periplasm]

783. Nicotinamide diffusion extracellular to periplasm
   Nicotinamide [extracellular space] ⇌ Nicotinamide [periplasm]

784. Nitrosochloramphenicol diffusion extracellular to periplasm
   Nitrosochloramphenicol [extracellular space] ⇌ Nitrosochloramphenicol [periplasm]

785. Transport of Ammonium ion, periplasmatic
   Ammonium [periplasm] ⇌ Ammonium [cytosol]

786. Ammonium diffusion extracellular to periplasm
   Ammonium [extracellular space] ⇌ Ammonium [periplasm]

787. NMN diffusion extracellular to periplasm
   NMN [extracellular space] ⇌ NMN [periplasm]

788. NMN permease, periplasmatic
   NMN [periplasm] → NMN [cytosol]

789. Nitrite diffusion extracellular to periplasm
   Nitrite [extracellular space] ⇌ Nitrite [periplasm]

790. nitrite transport in via proton symport, irreversible, periplasmatic
   H+ [periplasm] + Nitrite [periplasm] → H+ [cytosol] + Nitrite [cytosol]

791. nitrate transport in via nitrite antiport, periplasmatic
   Nitrite [cytosol] + Nitrate [periplasm] → Nitrite [periplasm] + Nitrate [cytosol]

792. Nitrate diffusion extracellular to periplasm
   Nitrate [extracellular space] ⇌ Nitrate [periplasm]

793. nitrate transport via ABC system, periplasmatic, EC 3.6.3.26
   ATP [cytosol] + H2O [cytosol] + Nitrate [periplasm] → ADP [cytosol] + H+ [cytosol] + Nitrate [cytosol] + phosphate [cytosol]

794. nitrate transport in via proton symport, periplasmatic
   H+ [periplasm] + Nitrate [periplasm] → H+ [cytosol] + Nitrate [cytosol]

795. Nisoldipine (M5) Glucuronide diffusion extracellular to periplasm
   Nisoldipine (M5) Glucuronide [extracellular space] ⇌ Nisoldipine (M5) Glucuronide [periplasm]

796. Glucuronate transport in via proton symport Nisoldipine (M5) Glucuronide, periplasmatic
   H+ [periplasm] + Nisoldipine (M5) Glucuronide [periplasm] → H+ [cytosol] + Nisoldipine (M5) Glucuronide [cytosol]

797. beta-glucuronidase reaction product export Nisoldipine (M5), periplasmatic
   Nisoldipine (M5) [cytosol] → Nisoldipine (M5) [periplasm]

798. Nisoldipine (M5) diffusion extracellular to periplasm
   Nisoldipine (M5) [extracellular space] ⇌ Nisoldipine (M5) [periplasm]

799. Norverapamil Glucuronide diffusion extracellular to periplasm
   Norverapamil Glucuronide [extracellular space] ⇌ Norverapamil Glucuronide [periplasm]

800. Glucuronate transport in via proton symport Norverapamil Glucuronide, periplasmatic
   H+ [periplasm] + Norverapamil Glucuronide [periplasm] → H+ [cytosol] + Norverapamil Glucuronide [cytosol]

801. Norverapamil diffusion extracellular to periplasm
   Norverapamil [extracellular space] ⇌ Norverapamil [periplasm]

802. Nitrazepam, Benzalin, Neozepam diffusion extracellular to periplasm
   Nitrazepam, Benzalin, Neozepam [extracellular space] ⇌ Nitrazepam, Benzalin, Neozepam [periplasm]

803. N-Hydroxylated Phenacetin Glucuronide diffusion extracellular to periplasm
   N-Hydroxylated Phenacetin Glucuronide [extracellular space] ⇌ N-Hydroxylated Phenacetin Glucuronide [periplasm]

804. Glucuronate transport in via proton symport N-Hydroxylated Phenacetin Glucuronide, periplasmatic
   N-Hydroxylated Phenacetin Glucuronide [periplasm] + H+ [periplasm] → N-Hydroxylated Phenacetin Glucuronide [cytosol] + H+ [cytosol]

805. beta-glucuronidase reaction product export N-Hydroxylated Phenacetin, periplasmatic
   N-Hydroxylated Phenacetin [cytosol] → N-Hydroxylated Phenacetin [periplasm]

806. N-Hydroxylated Phenacetin diffusion extracellular to periplasm
   N-Hydroxylated Phenacetin [extracellular space] ⇌ N-Hydroxylated Phenacetin [periplasm]

807. O2 transport in via diffusion, periplasmatic
   O2 [periplasm] → O2 [cytosol]

808. O2 diffusion extracellular to periplasm
   O2 [extracellular space] ⇌ O2 [periplasm]

809. octadecanoate (n-C18:0) diffusion extracellular to periplasm
   octadecanoate (n-C18:0) [extracellular space] ⇌ octadecanoate (n-C18:0) [periplasm]

810. Octadecanoate transport via proton symport, periplasmatic
   H+ [periplasm] + octadecanoate (n-C18:0) [periplasm] → H+ [cytosol] + octadecanoate (n-C18:0) [cytosol]

811. O-Desmethylepigalantamine Glucuronide diffusion extracellular to periplasm
   O-Desmethylepigalantamine Glucuronide [extracellular space] ⇌ O-Desmethylepigalantamine Glucuronide [periplasm]

812. Glucuronate transport in via proton symport O-Desmethylepigalantamine Glucuronide, periplasmatic
   H+ [periplasm] + O-Desmethylepigalantamine Glucuronide [periplasm] → H+ [cytosol] + O-Desmethylepigalantamine Glucuronide [cytosol]

813. beta-glucuronidase reaction product export O-Desmethylepigalantamine, periplasmatic
   O-Desmethylepigalantamine [cytosol] → O-Desmethylepigalantamine [periplasm]

814. O-Desmethylepigalantamine diffusion extracellular to periplasm
   O-Desmethylepigalantamine [extracellular space] ⇌ O-Desmethylepigalantamine [periplasm]

815. O-Desmethylgalantamine Glucuronide diffusion extracellular to periplasm
   O-Desmethylgalantamine Glucuronide [extracellular space] ⇌ O-Desmethylgalantamine Glucuronide [periplasm]

816. Glucuronate transport in via proton symport O-Desmethylgalantamine Glucuronide, periplasmatic
   H+ [periplasm] + O-Desmethylgalantamine Glucuronide [periplasm] → H+ [cytosol] + O-Desmethylgalantamine Glucuronide [cytosol]

817. beta-glucuronidase reaction product export O-Desmethylgalantamine, periplasmatic
   O-Desmethylgalantamine [cytosol] → O-Desmethylgalantamine [periplasm]

818. O-Desmethylgalantamine diffusion extracellular to periplasm
   O-Desmethylgalantamine [extracellular space] ⇌ O-Desmethylgalantamine [periplasm]

819. Etravarine Monohydroxylated Glucuronide (M7) diffusion extracellular to periplasm
   Etravarine Monohydroxylated Glucuronide (M7) [extracellular space] ⇌ Etravarine Monohydroxylated Glucuronide (M7) [periplasm]

820. Glucuronate transport in via proton symport Etravarine Monohydroxylated Glucuronide (M7), periplasmatic
   H+ [periplasm] + Etravarine Monohydroxylated Glucuronide (M7) [periplasm] → H+ [cytosol] + Etravarine Monohydroxylated Glucuronide (M7) [cytosol]

821. beta-glucuronidase reaction product export Etravarine Monohydroxylated (M1  M2  M3), periplasmatic
   Etravarine Monohydroxylated (M1, M2, M3) [cytosol] → Etravarine Monohydroxylated (M1, M2, M3) [periplasm]

822. Etravarine Monohydroxylated (M1, M2, M3) diffusion extracellular to periplasm
   Etravarine Monohydroxylated (M1, M2, M3) [extracellular space] ⇌ Etravarine Monohydroxylated (M1, M2, M3) [periplasm]

823. Phenobarbital O-Glucuronide diffusion extracellular to periplasm
   Phenobarbital O-Glucuronide [extracellular space] ⇌ Phenobarbital O-Glucuronide [periplasm]

824. Glucuronate transport in via proton symport Phenobarbital O-Glucuronide, periplasmatic
   H+ [periplasm] + Phenobarbital O-Glucuronide [periplasm] → H+ [cytosol] + Phenobarbital O-Glucuronide [cytosol]

825. beta-glucuronidase reaction product export P-Hydroxyphenobarbital, periplasmatic
   P-Hydroxyphenobarbital [cytosol] → P-Hydroxyphenobarbital [periplasm]

826. P-Hydroxyphenobarbital diffusion extracellular to periplasm
   P-Hydroxyphenobarbital [extracellular space] ⇌ P-Hydroxyphenobarbital [periplasm]

827. Oxalate secretion by diffusion, periplasmatic
   oxalate(2-) [cytosol] → oxalate(2-) [periplasm]

828. oxalate(2-) diffusion extracellular to periplasm
   oxalate(2-) [extracellular space] ⇌ oxalate(2-) [periplasm]

829. phenylacetate diffusion extracellular to periplasm
   phenylacetate [extracellular space] ⇌ phenylacetate [periplasm]

830. phenylacetate transport in via proton symporter, periplasmatic
   H+ [periplasm] + phenylacetate [periplasm] ⇌ H+ [cytosol] + phenylacetate [cytosol]

831. Lead diffusion extracellular to periplasm
   Lead [extracellular space] ⇌ Lead [periplasm]

832. Lead (Pb+2) ABC transporter, periplasmatic
   ATP [cytosol] + H2O [cytosol] + Lead [cytosol] → ADP [cytosol] + H+ [cytosol] + Lead [periplasm] + phosphate [cytosol]

833. p-Cresol diffusion extracellular to periplasm
   p-Cresol [extracellular space] ⇌ p-Cresol [periplasm]

834. p-cresol transport via proton symport, periplasmatic
   H+ [periplasm] + p-Cresol [periplasm] ⇌ H+ [cytosol] + p-Cresol [cytosol]

835. Protoheme diffusion extracellular to periplasm
   Protoheme [extracellular space] ⇌ Protoheme [periplasm]

836. Heme transport via ABC system, periplasmatic
   ATP [cytosol] + H2O [cytosol] + Protoheme [periplasm] → ADP [cytosol] + H+ [cytosol] + Protoheme [cytosol] + phosphate [cytosol]

837. L-phenylalanine diffusion extracellular to periplasm
   L-phenylalanine [extracellular space] ⇌ L-phenylalanine [periplasm]

838. L-phenylalanine transport via proton symport, periplasmatic
   H+ [periplasm] + L-phenylalanine [periplasm] → H+ [cytosol] + L-phenylalanine [cytosol]

839. Transport of L-Phenylalanine  via Diffusion, periplasmatic
   L-phenylalanine [periplasm] ⇌ L-phenylalanine [cytosol]

840. 3-(3-Hydroxyphenyl)Propionate Glucuronide diffusion extracellular to periplasm
   3-(3-Hydroxyphenyl)Propionate Glucuronide [extracellular space] ⇌ 3-(3-Hydroxyphenyl)Propionate Glucuronide [periplasm]

841. Glucuronate transport in via proton symport 3-(3-Hydroxyphenyl)Propionate Glucuronide, periplasmatic
   H+ [periplasm] + 3-(3-Hydroxyphenyl)Propionate Glucuronide [periplasm] → H+ [cytosol] + 3-(3-Hydroxyphenyl)Propionate Glucuronide [cytosol]

842. beta-glucuronidase reaction product export 3-(3-hydroxyphenyl)propionate, periplasmatic
   p-hydroxyphenylpropionic acid [cytosol] → p-hydroxyphenylpropionic acid [periplasm]

843. p-hydroxyphenylpropionic acid diffusion extracellular to periplasm
   p-hydroxyphenylpropionic acid [extracellular space] ⇌ p-hydroxyphenylpropionic acid [periplasm]

844. Phenacetin Glucuronide diffusion extracellular to periplasm
   Phenacetin Glucuronide [extracellular space] ⇌ Phenacetin Glucuronide [periplasm]

845. Glucuronate transport in via proton symport Phenacetin Glucuronide, periplasmatic
   H+ [periplasm] + Phenacetin Glucuronide [periplasm] → H+ [cytosol] + Phenacetin Glucuronide [cytosol]

846. Pimelate diffusion extracellular to periplasm
   Pimelate [extracellular space] ⇌ Pimelate [periplasm]

847. pimelate transport via diffusion, reversible, periplasmatic
   Pimelate [periplasm] ⇌ Pimelate [cytosol]

848. phosphate transport via ABC system, periplasmatic
   ATP [cytosol] + H2O [cytosol] + phosphate [periplasm] → ADP [cytosol] + H+ [cytosol] + 2 phosphate [cytosol]

849. PIt6b irreversible, periplasmatic
   H+ [periplasm] + phosphate [periplasm] → H+ [cytosol] + phosphate [cytosol]

850. PIt7ir, periplasmatic
   3 Sodium [periplasm] + phosphate [periplasm] → 3 Sodium [cytosol] + phosphate [cytosol]

851. hydrogenphosphate diffusion extracellular to periplasm
   phosphate [extracellular space] ⇌ phosphate [periplasm]

852. (R)-Pantothenate diffusion extracellular to periplasm
   (R)-Pantothenate [extracellular space] ⇌ (R)-Pantothenate [periplasm]

853. Pantothenate sodium symporter, periplasmatic
   Sodium [periplasm] + (R)-Pantothenate [periplasm] → Sodium [cytosol] + (R)-Pantothenate [cytosol]

854. Propionate transport via proton symport reversible, periplasmatic
   H+ [cytosol] + Propionate [cytosol] ⇌ H+ [periplasm] + Propionate [periplasm]

855. propionate diffusion extracellular to periplasm
   Propionate [extracellular space] ⇌ Propionate [periplasm]

856. Diphosphate exporter, periplasmatic
   Diphosphate [cytosol] → Diphosphate [periplasm]

857. Diphosphate diffusion extracellular to periplasm
   Diphosphate [extracellular space] ⇌ Diphosphate [periplasm]

858. Phenylpropanoate diffusion extracellular to periplasm
   Phenylpropanoate [extracellular space] ⇌ Phenylpropanoate [periplasm]

859. 3-phenylpropionate transport via proton symport, reversible, periplasmatic
   H+ [periplasm] + Phenylpropanoate [periplasm] ⇌ H+ [cytosol] + Phenylpropanoate [cytosol]

860. Probenecid Acyl Beta-D-Glucuronide diffusion extracellular to periplasm
   Probenecid Acyl Beta-D-Glucuronide [extracellular space] ⇌ Probenecid Acyl Beta-D-Glucuronide [periplasm]

861. Glucuronate transport in via proton symport Probenecid Acyl Beta-D-Glucuronide, periplasmatic
   H+ [periplasm] + Probenecid Acyl Beta-D-Glucuronide [periplasm] → H+ [cytosol] + Probenecid Acyl Beta-D-Glucuronide [cytosol]

862. beta-glucuronidase reaction product export Probenecid, periplasmatic
   Probenecid [cytosol] → Probenecid [periplasm]

863. Probenecid diffusion extracellular to periplasm
   Probenecid [extracellular space] ⇌ Probenecid [periplasm]

864. Prontosil Glucuronide diffusion extracellular to periplasm
   Prontosil Glucuronide [extracellular space] ⇌ Prontosil Glucuronide [periplasm]

865. Glucuronate transport in via proton symport Prontosil Glucuronide, periplasmatic
   H+ [periplasm] + Prontosil Glucuronide [periplasm] → H+ [cytosol] + Prontosil Glucuronide [cytosol]

866. beta-glucuronidase reaction product export Prontosil, periplasmatic
   Prontosil [cytosol] → Prontosil [periplasm]

867. Prontosil diffusion extracellular to periplasm
   Prontosil [extracellular space] ⇌ Prontosil [periplasm]

868. Propranolol Glucuronide diffusion extracellular to periplasm
   Propranolol Glucuronide [extracellular space] ⇌ Propranolol Glucuronide [periplasm]

869. Glucuronate transport in via proton symport Propranolol Glucuronide, periplasmatic
   H+ [periplasm] + Propranolol Glucuronide [periplasm] → H+ [cytosol] + Propranolol Glucuronide [cytosol]

870. beta-glucuronidase reaction product export Propranolol, periplasmatic
   Propranolol [cytosol] → Propranolol [periplasm]

871. Propranolol diffusion extracellular to periplasm
   Propranolol [extracellular space] ⇌ Propranolol [periplasm]

872. L-proline diffusion extracellular to periplasm
   L-proline [extracellular space] ⇌ L-proline [periplasm]

873. Transport of Proline via Pat4, periplasmatic
   L-proline [periplasm] ⇌ L-proline [cytosol]

874. L-proline transport via ABC system, periplasmatic
   ATP [cytosol] + H2O [cytosol] + L-proline [periplasm] → ADP [cytosol] + H+ [cytosol] + phosphate [cytosol] + L-proline [cytosol]

875. L proline transport in via proton symport, periplasmatic
   H+ [periplasm] + L-proline [periplasm] → H+ [cytosol] + L-proline [cytosol]

876. Na+/Proline-L Symporter, periplasmatic
   Sodium [periplasm] + L-proline [periplasm] → Sodium [cytosol] + L-proline [cytosol]

877. Paroxetine Mii Glucuronide diffusion extracellular to periplasm
   Paroxetine Mii Glucuronide [extracellular space] ⇌ Paroxetine Mii Glucuronide [periplasm]

878. Glucuronate transport in via proton symport Paroxetine Mii Glucuronide, periplasmatic
   H+ [periplasm] + Paroxetine Mii Glucuronide [periplasm] → H+ [cytosol] + Paroxetine Mii Glucuronide [cytosol]

879. beta-glucuronidase reaction product export Paroxetine Mii, periplasmatic
   Paroxetine Mii [cytosol] → Paroxetine Mii [periplasm]

880. Paroxetine Mii diffusion extracellular to periplasm
   Paroxetine Mii [extracellular space] ⇌ Paroxetine Mii [periplasm]

881. Paroxetine Mi Glucuronide diffusion extracellular to periplasm
   Paroxetine Mi Glucuronide [extracellular space] ⇌ Paroxetine Mi Glucuronide [periplasm]

882. Glucuronate transport in via proton symport Paroxetine Mi Glucuronide, periplasmatic
   H+ [periplasm] + Paroxetine Mi Glucuronide [periplasm] → H+ [cytosol] + Paroxetine Mi Glucuronide [cytosol]

883. beta-glucuronidase reaction product export Paroxetine Mi, periplasmatic
   Paroxetine Mi [cytosol] → Paroxetine Mi [periplasm]

884. Paroxetine Mi diffusion extracellular to periplasm
   Paroxetine Mi [extracellular space] ⇌ Paroxetine Mi [periplasm]

885. pitavastatin-glucuronide diffusion extracellular to periplasm
   pitavastatin-glucuronide [extracellular space] ⇌ pitavastatin-glucuronide [periplasm]

886. Glucuronate transport in via proton symport pitavastatin-glucuronide, periplasmatic
   H+ [periplasm] + pitavastatin-glucuronide [periplasm] → H+ [cytosol] + pitavastatin-glucuronide [cytosol]

887. beta-glucuronidase reaction product export pitavastatin, periplasmatic
   pitavastatin [cytosol] → pitavastatin [periplasm]

888. pitavastatin diffusion extracellular to periplasm
   pitavastatin [extracellular space] ⇌ pitavastatin [periplasm]

889. pravastatin glucuronide diffusion extracellular to periplasm
   pravastatin glucuronide [extracellular space] ⇌ pravastatin glucuronide [periplasm]

890. Glucuronate transport in via proton symport pravastatin glucuronide, periplasmatic
   H+ [periplasm] + pravastatin glucuronide [periplasm] → H+ [cytosol] + pravastatin glucuronide [cytosol]

891. beta-glucuronidase reaction product export pravastatin, periplasmatic
   pravastatin [cytosol] → pravastatin [periplasm]

892. pravastatin diffusion extracellular to periplasm
   pravastatin [extracellular space] ⇌ pravastatin [periplasm]

893. Pyridoxamine diffusion extracellular to periplasm
   Pyridoxamine [extracellular space] ⇌ Pyridoxamine [periplasm]

894. Pyridoxamine transport via ECF transporter, periplasmatic
   ATP [cytosol] + H2O [cytosol] + Pyridoxamine [periplasm] → ADP [cytosol] + H+ [cytosol] + phosphate [cytosol] + Pyridoxamine [cytosol]

895. Pyridoxine diffusion extracellular to periplasm
   Pyridoxine [extracellular space] ⇌ Pyridoxine [periplasm]

896. Pyridoxine transport via ECF transporter, periplasmatic
   ATP [cytosol] + H2O [cytosol] + Pyridoxine [periplasm] → ADP [cytosol] + H+ [cytosol] + phosphate [cytosol] + Pyridoxine [cytosol]

897. Pyridoxal diffusion extracellular to periplasm
   Pyridoxal [extracellular space] ⇌ Pyridoxal [periplasm]

898. Pyridoxal transport via ECF transporter, periplasmatic
   ATP [cytosol] + H2O [cytosol] + Pyridoxal [periplasm] → ADP [cytosol] + H+ [cytosol] + phosphate [cytosol] + Pyridoxal [cytosol]

899. Lactam N-Glucuronide Of R406 diffusion extracellular to periplasm
   Lactam N-Glucuronide Of R406 [extracellular space] ⇌ Lactam N-Glucuronide Of R406 [periplasm]

900. Glucuronate transport in via proton symport Lactam N-Glucuronide Of R406, periplasmatic
   H+ [periplasm] + Lactam N-Glucuronide Of R406 [periplasm] → H+ [cytosol] + Lactam N-Glucuronide Of R406 [cytosol]

901. beta-glucuronidase reaction product export R406, periplasmatic
   R406 [cytosol] → R406 [periplasm]

902. R406 diffusion extracellular to periplasm
   R406 [extracellular space] ⇌ R406 [periplasm]

903. Glucuronide R529 diffusion extracellular to periplasm
   Glucuronide R529 [extracellular space] ⇌ Glucuronide R529 [periplasm]

904. Glucuronate transport in via proton symport Glucuronide R529, periplasmatic
   H+ [periplasm] + Glucuronide R529 [periplasm] → H+ [cytosol] + Glucuronide R529 [cytosol]

905. beta-glucuronidase reaction product export R529, periplasmatic
   R529 [cytosol] → R529 [periplasm]

906. R529 diffusion extracellular to periplasm
   R529 [extracellular space] ⇌ R529 [periplasm]

907. R788 (Fostamatinib) diffusion extracellular to periplasm
   R788 (Fostamatinib) [extracellular space] ⇌ R788 (Fostamatinib) [periplasm]

908. regorafenib-N-?î?Ö-glucuronide diffusion extracellular to periplasm
   regorafenib-N-ß-glucuronide [extracellular space] ⇌ regorafenib-N-ß-glucuronide [periplasm]

909. Glucuronate transport in via proton symport regorafenib-glucuronide, periplasmatic
   H+ [periplasm] + regorafenib-N-ß-glucuronide [periplasm] → H+ [cytosol] + regorafenib-N-ß-glucuronide [cytosol]

910. beta-glucuronidase reaction product export regorafenib, periplasmatic
   Regorafenib [cytosol] → Regorafenib [periplasm]

911. Regorafenib diffusion extracellular to periplasm
   Regorafenib [extracellular space] ⇌ Regorafenib [periplasm]

912. Repaglinide Acyl-Beta-D-Glucuronide diffusion extracellular to periplasm
   Repaglinide Acyl-Beta-D-Glucuronide [extracellular space] ⇌ Repaglinide Acyl-Beta-D-Glucuronide [periplasm]

913. Glucuronate transport in via proton symport Repaglinide Acyl-Beta-D-Glucuronide, periplasmatic
   H+ [periplasm] + Repaglinide Acyl-Beta-D-Glucuronide [periplasm] → H+ [cytosol] + Repaglinide Acyl-Beta-D-Glucuronide [cytosol]

914. beta-glucuronidase reaction product export Repaglinide, periplasmatic
   Repaglinide [cytosol] → Repaglinide [periplasm]

915. Repaglinide diffusion extracellular to periplasm
   Repaglinide [extracellular space] ⇌ Repaglinide [periplasm]

916. Riboflavin diffusion extracellular to periplasm
   Riboflavin [extracellular space] ⇌ Riboflavin [periplasm]

917. riboflavin transport in via proton symport reversible, periplasmatic
   H+ [periplasm] + Riboflavin [periplasm] ⇌ H+ [cytosol] + Riboflavin [cytosol]

918. D-ribose diffusion extracellular to periplasm
   D-ribose [extracellular space] ⇌ D-ribose [periplasm]

919. D-ribose transport via ABC system, periplasmatic, EC 3.6.3.17
   ATP [cytosol] + H2O [cytosol] + D-ribose [periplasm] → ADP [cytosol] + H+ [cytosol] + phosphate [cytosol] + D-ribose [cytosol]

920. D-ribose transport out via ABC system, periplasmatic
   ATP [cytosol] + H2O [cytosol] + D-ribose [cytosol] → ADP [cytosol] + H+ [cytosol] + phosphate [cytosol] + D-ribose [periplasm]

921. SKF 104557 Carbamyl Glucuronide diffusion extracellular to periplasm
   SKF 104557 Carbamyl Glucuronide [extracellular space] ⇌ SKF 104557 Carbamyl Glucuronide [periplasm]

922. Glucuronate transport in via proton symport SKF 104557 Carbamyl Glucuronide, periplasmatic
   H+ [periplasm] + SKF 104557 Carbamyl Glucuronide [periplasm] → H+ [cytosol] + SKF 104557 Carbamyl Glucuronide [cytosol]

Subsystem: Transport, periplasmatic